Glutamate metabolism in Bifidobacterium longum subsp longum CMCC P0001
Subsystem of AGORA2 Bifidobacterium longum subsp longum CMCC P0001, a genome-scale metabolic model of Bifidobacterium longum subsp longum CMCC P0001, version 2.01. It holds 9 reactions and 12 genes.

1. D-Glutamate hydro-lyase (cyclizing)
   D-Glutamate <=> 5-Oxo-D-proline + Water  (cytosol)
   Genes: F778_RS0105450

2. glutamate racemase, EC 5.1.1.3
   D-Glutamate <=> L-glutamate  (cytosol)
   Genes: 1266716.3.666.peg
   MetaNetX MNXR31606

3. L-Alanine Transaminase, EC 2.6.1.2
   2-Oxoglutarate + L-alanine <=> L-glutamate + Pyruvate  (cytosol)
   Genes: 1266716.3.930.peg
   Rhea 19456; KEGG R00258; MetaNetX MNXR95698

4. ATP:L-glutamate 1-phosphotransferase
   ATP + L-glutamate + proton <=> ADP + L-Glutamyl 1-phosphate  (cytosol)
   Genes: F778_RS0101165 or WP_013140785.1

5. Glutamine Synthetase, EC 6.3.1.2
   ATP + L-glutamate + Ammonium => ADP + L-glutamine + proton + hydrogenphosphate  (cytosol)
   Genes: 1266716.3.389_18.peg or 1266716.3.48_18.peg
   Rhea 16172; KEGG R00253; MetaNetX MNXR100024

6. L-Glutamate:NADP+ oxidoreductase (transaminating), EC 1.4.1.13
   2 L-glutamate + Nicotinamide adenine dinucleotide phosphate <=> 2-Oxoglutarate + L-glutamine + proton + Nicotinamide adenine dinucleotide phosphate - reduced  (cytosol)
   Genes: F778_RS0106035 and F778_RS0106030
   MetaNetX MNXR31609

7. glutamate dehydrogenase (NADP), EC 1.4.1.4
   L-glutamate + Water + Nicotinamide adenine dinucleotide phosphate <=> 2-Oxoglutarate + proton + Nicotinamide adenine dinucleotide phosphate - reduced + Ammonium  (cytosol)
   Genes: 1266716.3.539_8.peg
   MetaNetX MNXR82980

8. glutamate synthase (NADH2), EC 1.4.1.13
   2-Oxoglutarate + L-glutamine + proton + Nicotinamide adenine dinucleotide - reduced => 2 L-glutamate + Nicotinamide adenine dinucleotide  (cytosol)
   Genes: 1266716.3.1774_1.peg or 1266716.3.1775_2.peg
   MetaNetX MNXR31608

9. Glutamate Decarboxylase, EC 4.1.1.15
   L-glutamate + proton => 4-Aminobutanoate + Carbon dioxide  (cytosol)
   Rhea 17788; KEGG R00261; MetaNetX MNXR95942